Folate biosynthesis in an organism or community that the file does not name
Subsystem of MEint10152_SEED_model (celawson87/reverseEcology), a genome-scale metabolic model of an organism or community that the file does not name. It holds 7 reactions and 3 genes.
The model file names no subsystems; reactions are grouped by the subsystem or pathway that their identifiers have in BiGG, VMH, KEGG or MetaCyc, so a group may be only a fragment of its pathway.

1. GTP 7,8-8,9-dihydrolase, EC 3.5.4.16
   H2O + GTP → Formamidopyrimidine nucleoside triphosphate  (cytosol_0)
   Genes: MEint10152_CDS_694

2. Formamidopyrimidine nucleoside triphosphate 7,8-8,9-dihydrolase, EC 3.5.4.16
   H2O + Formamidopyrimidine nucleoside triphosphate ⇌ H+ + 2,5-Diaminopyrimidine nucleoside triphosphate + Formate  (cytosol_0)
   Genes: MEint10152_CDS_694

3. GTP 7,8-8,9-dihydrolase, EC 6.-.-.-
   2,5-Diaminopyrimidine nucleoside triphosphate ⇌ 2,5-Diamino-6-(5'-triphosphoryl-3',4'-trihydroxy-2'-oxopentyl)- amino-4-oxopyrimidine  (cytosol_0)
   Genes: MEint10152_CDS_694

4. 2-Amino-4-hydroxy-6-(erythro-1,2,3-trihydroxypropyl), EC 3.5.4.16
   2,5-Diamino-6-(5'-triphosphoryl-3',4'-trihydroxy-2'-oxopentyl)- amino-4-oxopyrimidine → H2O + 7,8-Dihydroneopterin 3'-triphosphate  (cytosol_0)
   Genes: MEint10152_CDS_694

5. chorismate:L-glutamine aminotransferase, EC 2.6.1.85
   L-Glutamine + Chorismate ⇌ ADC + L-Glutamate  (cytosol_0)
   Genes: MEint10152_CDS_1557 or MEint10152_CDS_1557

6. Tetrahydrofolate:L-glutamate gamma-ligase (ADP-forming), EC 6.3.2.17
   ATP + Tetrahydrofolate + L-Glutamate → H+ + Phosphate + THF-L-glutamate + ADP  (cytosol_0)
   Genes: MEint10152_CDS_999 and MEint10152_CDS_999

7. 7,8-dihydropteroate:L-glutamate ligase (ADP-forming), EC 6.3.2.17
   Dihydropteroate + ATP + L-Glutamate → H+ + Dihydrofolate + Phosphate + ADP  (cytosol_0)
   Genes: MEint10152_CDS_999 and MEint10152_CDS_999

Genes: MEint10152_CDS_694, MEint10152_CDS_999, MEint10152_CDS_1557